Cardiolipin Biosynthesis CL(a-13:0/a-15:0/i-12:0/i-14:0) (SMP0044083, PW044987)

Organism: Homo sapiens
Category: Disease

Reactions
1. NADH + Dihydroxyacetone phosphate + Hydrogen Ion => NAD + Glycerol 3-phosphate; catalyst: Glycerol-3-phosphate dehydrogenase [NAD(+)], cytoplasmic (GPD1)
2. Anteisotridecanoyl-CoA + Glycerol 3-phosphate => Coenzyme A + LPA(a-13:0/0:0); catalyst: Glycerol-3-phosphate acyltransferase 1, mitochondrial (GPAM)
3. Anteisopentadecanoyl-CoA + LPA(a-13:0/0:0) => Coenzyme A + PA(a-13:0/a-15:0); catalyst: 1-acyl-sn-glycerol-3-phosphate acyltransferase epsilon (AGPAT5)
4. Cytidine triphosphate + PA(a-13:0/a-15:0) => CDP-DG(a-13:0/a-15:0) + Pyrophosphate; catalyst: Phosphatidate cytidylyltransferase 2 (CDS2); EC 2.7.7.41
5. CDP-DG(a-13:0/a-15:0) + Glycerol 3-phosphate => Cytidine monophosphate + PGP(a-13:0/a-15:0); catalyst: CDP-diacylglycerol--glycerol-3-phosphate 3-phosphatidyltransferase, mitochondrial (PGS1); EC 2.7.8.5
6. Water + PGP(a-13:0/a-15:0) => PG(a-13:0/a-15:0) + Phosphate; catalyst: Phosphatidylglycerophosphatase and protein-tyrosine phosphatase 1 (PTPMT1)
7. PG(a-13:0/a-15:0) + CDP-DG(i-12:0/i-14:0) => Cytidine monophosphate + CL(a-13:0/a-15:0/i-12:0/i-14:0); catalyst: Cardiolipin synthase (CRLS1)

Linked pathways
Glycolysis via Dihydroxyacetone phosphate

Proteins
Phosphatidate cytidylyltransferase 2 (CDS2, O95674); Cardiolipin synthase (CRLS1, Q9UJA2); CDP-diacylglycerol--glycerol-3-phosphate 3-phosphatidyltransferase, mitochondrial (PGS1, Q32NB8); Glycerol-3-phosphate acyltransferase 1, mitochondrial (GPAM, Q9HCL2); Glycerol-3-phosphate dehydrogenase [NAD(+)], cytoplasmic (GPD1, P21695); Phosphatidylglycerophosphatase and protein-tyrosine phosphatase 1 (PTPMT1, Q8WUK0); 1-acyl-sn-glycerol-3-phosphate acyltransferase epsilon (AGPAT5, Q9NUQ2)

Metabolites
Anteisopentadecanoyl-CoA; Anteisotridecanoyl-CoA; CDP-DG(a-13:0/a-15:0); CDP-DG(i-12:0/i-14:0); CL(a-13:0/a-15:0/i-12:0/i-14:0); Coenzyme A; Cytidine monophosphate; Cytidine triphosphate; Dihydroxyacetone phosphate; Glycerol 3-phosphate; Hydrogen Ion; LPA(a-13:0/0:0); NAD; NADH; PA(a-13:0/a-15:0); PG(a-13:0/a-15:0); PGP(a-13:0/a-15:0); Phosphate; Pyrophosphate; Water

Summary
Cardiolipin (CL) is an important component of the inner mitochondrial membrane where it constitutes about 20% of the total lipid composition. It is essential for the optimal function of numerous enzymes that are involved in mitochondrial energy metabolism. (Wikipedia) Cardiolipin biosynthesis occurs mainly in the mitochondria, but there also exists an alternative synthesis route for CDP-diacylglycerol that takes place in the endoplasmic reticulum. This second route may supplement this pathway. All membrane-localized enzymes are coloured dark green in the image. First, dihydroxyacetone phosphate (or glycerone phosphate) from glycolysis is used by the cytosolic enzyme glycerol-3-phosphate dehydrogenase [NAD(+)] to synthesize sn-glycerol 3-phosphate. Second, the mitochondrial outer membrane enzyme glycerol-3-phosphate acyltransferase esterifies an acyl-group to the sn-1 position of sn-glycerol 3-phosphate to form 1-acyl-sn-glycerol 3-phosphate (lysophosphatidic acid or LPA). Third, the enzyme 1-acyl-sn-glycerol-3-phosphate acyltransferase converts LPA into phosphatidic acid (PA or 1,2-diacyl-sn-glycerol 3-phosphate) by esterifying an acyl-group to the sn-2 position of the glycerol backbone. PA is then transferred to the inner mitochondrial membrane to continue cardiolipin synthesis. Fourth, magnesium-dependent phosphatidate cytidylyltransferase catalyzes the conversion of PA into CDP-diacylglycerol. Fifth, CDP-diacylglycerol--glycerol-3-phosphate 3-phosphatidyltransferase synthesizes phosphatidylglycerophosphate (PGP). Sixth, phosphatidylglycerophosphatase and protein-tyrosine phosphatase dephosphorylates PGP to form phosphatidylglycerol (PG). Last, cardiolipin synthase catalyzes the synthesis of cardiolipin by transferring a phosphatidyl group from a second CDP-diacylglycerol to PG. It requires a divalent metal cation cofactor. Newly synthesized cardiolipins undergo remodeling, a process carried out by the enzyme tafazzin. A mutated tafazzin gene disrupts this post-synthetic remodeling and causes Barth syndrome (BTHS), an X-linked human disease (PMID: 16973164). BTHS patients seem to lack acyl specificity and consequently, many potential cardiolipin species can exist (PMID: 16226238).

References
PMID 16678169, PMID 21173190, PMID 22409430, PMID 18238778, PMID 16460752, PMID 24549054, PMID 7772607, PMID 14702039, PMID 17974005